ECOR50_model (tsuruubi/ECORMA): Fatty Acid Degradation
Organism: an organism or community that the file does not name
4 reactions and 1 gene.
The model file names no subsystems; reactions are grouped by the subsystem or pathway that their identifiers have in BiGG, VMH, KEGG or MetaCyc, so a group may be only a fragment of its pathway.

1. Acyl-CoA dehydrogenase (hexanoyl-CoA) (ACOAD2), EC 1.3.1.44
   H+ + Trans-Hex-2-enoyl-CoA + NADH ⇌ Hexanoyl-CoA (n-C6:0CoA) + NAD+  (cytosol)
   Genes: ECOR50_cds_4068
   MetaNetX MNXR95308

2. Acyl-CoA dehydrogenase (octanoyl-CoA) (ACOAD3), EC 1.3.99.3
   NAD+ + Octanoyl-CoA (n-C8:0CoA) ⇌ H+ + NADH + Trans-Oct-2-enoyl-CoA  (cytosol)
   Genes: ECOR50_cds_4068
   MetaNetX MNXR95310

3. Acyl-CoA dehydrogenase (tetradecanoyl-CoA) (ACOAD6), EC 1.3.99.3
   NAD+ + Tetradecanoyl-CoA (n-C14:0CoA) ⇌ H+ + NADH + Trans-Tetradec-2-enoyl-CoA  (cytosol)
   Genes: ECOR50_cds_4068
   MetaNetX MNXR95315

4. R hydroxy acyl CoA thioesterase  C40 (HBRCH)
   (R)-3-Hydroxybutyryl-CoA + H2O → (R)-3-Hydroxybutanoate + CoA + H+  (cytosol)